AGORA 1.03 Mitsuokella jalaludinii DSM 13811: Plant polysaccharide degradation
Organism: Mitsuokella jalaludinii DSM 13811
6 reactions and 6 genes.

reaction | equation | compartment | EC | gene rule | PMID
Alpha-galactosidase (EC 3.2.1.22) | H2O + mannotriose (beta-1,4) <-> D-Galactose + Melibiose | cytosol | - | g.241944.CDS.364 or g.241944.CDS.1115 | -
a-galactosidase (stachyose) | H2O + Stachyose <-> D-Galactose + Raffinose | cytosol | - | g.241944.CDS.1115 or g.241944.CDS.364 | -
Raffinose galactohydrolase | H2O + Raffinose -> D-Galactose + Sucrose | cytosol | 3.2.1, 3.2.1.22 | g.241944.CDS.1115 or g.241944.CDS.364 | -
sucrose hydrolyzing enzyme | H2O + Sucrose -> D-Fructose + D-glucose | cytosol | 2.4.1.10, 2.4.1.4, 2.4.1.9 | g.241944.CDS.1011 | -
raffinose hydrolyzing enzyme | H2O + Raffinose -> D-Fructose + Melibiose | cytosol | 3.2.1.26 | g.241944.CDS.989 or g.241944.CDS.1415 or g.241944.CDS.1790 | -
a-galactosidase (melibiose) | H2O + Melibiose -> D-Galactose + D-glucose | cytosol | 3.2.1.22 | g.241944.CDS.364 or g.241944.CDS.1115 | -

Genes: g.241944.CDS.364, g.241944.CDS.1115, g.241944.CDS.989, g.241944.CDS.1415, g.241944.CDS.1790, g.241944.CDS.1011